plastidial_model_duplicated_restricted_media_noATP_UB_5_21d_sbicolor_thylakoid (samseaver/omic_amn_mm), a genome-scale metabolic model of an organism or community that the file does not name: subsystems with one or two reactions
The model file names no subsystems; reactions are grouped by the subsystem or pathway that their identifiers have in BiGG, VMH, KEGG or MetaCyc, so a group may be only a fragment of its pathway.

(aminomethyl)phosphonate degradation
1. Pyrophosphate phosphohydrolase, EC 3.6.1.1
   H2O + PPi => 2 Phosphate + H+  (d0)
2. Pyrophosphate phosphohydrolase, EC 3.6.1.1
   2 Phosphate + H+ => H2O + PPi  (d0)

Nitrogen metabolism
1. Carbonic acid hydro-lyase, EC 4.2.1.1
   H2O + CO2 => H2CO3 + H+  (d0)
2. Carbonic acid hydro-lyase, EC 4.2.1.1
   H2CO3 + H+ => H2O + CO2  (d0)

pyruvate fermentation to acetate and lactate I
1. pyruvate:NAD+ 2-oxidoreductase (CoA-acetylating), EC 1.2.1.-, 1.2.1.M10, 1.2.4.1
   CoA + NAD + Pyruvate => Acetyl-CoA + NADH + CO2  (d0)
2. pyruvate:NAD+ 2-oxidoreductase (CoA-acetylating), EC 1.2.1.-, 1.2.1.M10, 1.2.4.1
   NAD + CoA + Pyruvate => NADH + CO2 + Acetyl-CoA  (cytosol)

Glycerophospholipid metabolism
1. sn-Glycerol-3-phosphate:NAD+ 2-oxidoreductase, EC 1.1.1.8, 1.1.1.94
   Glycerol-3-phosphate + NAD => Glycerone-phosphate + NADH + H+  (d0)
2. sn-Glycerol-3-phosphate:NAD+ 2-oxidoreductase, EC 1.1.1.8, 1.1.1.94
   Glycerone-phosphate + NADH + H+ => Glycerol-3-phosphate + NAD  (d0)

L-valine degradation I
1. 3-Methyl-2-oxobutanoate:NAD+ oxidoreductase, EC 1.2.1.25
   3-Methyl-2-oxobutanoate + NAD + CoA => Isobutyryl-CoA + NADH + CO2  (d0)
2. 3-Methyl-2-oxobutanoate:NAD+ oxidoreductase, EC 1.2.1.25
   Isobutyryl-CoA + NADH + CO2 => 3-Methyl-2-oxobutanoate + NAD + CoA  (d0)

L-leucine degradation I
1. 4-Methyl-2-oxopentanoate:NAD+ oxidoreductase, EC 1.2.1.25
   4MOP + NAD + CoA => Isovaleryl-CoA + NADH + CO2  (d0)
2. 4-Methyl-2-oxopentanoate:NAD+ oxidoreductase, EC 1.2.1.25
   Isovaleryl-CoA + NADH + CO2 => 4MOP + NAD + CoA  (d0)

L-lysine biosynthesis I
1. L-Aspartate-4-semialdehyde hydro-lyase (adding pyruvate and, EC 4.2.1.52
   Pyruvate + L-Aspartate4-semialdehyde => Dihydrodipicolinate + 2 H2O + H+  (d0)

Sulfur metabolism
1. AMP,sulfite:glutathione-disulfide oxidoreductase, EC 1.8.4.9
   Sulfite + AMP + H+ + Oxidized glutathione => 2 GSH + APS  (d0)
2. AMP,sulfite:glutathione-disulfide oxidoreductase, EC 1.8.4.9
   2 GSH + APS => Sulfite + AMP + H+ + Oxidized glutathione  (d0)

ophiobolin F biosynthesis
1. GGTT, EC 2.5.1.81
   Isopentenyldiphosphate + Geranylgeranyl diphosphate => PPi + H+ + pendp  (d0)

octane oxidation
1. fatty-acid--CoA ligase (octanoate), peroxisomal, EC 6.2.1.3
   octanoate + ATP + CoA => Octanoyl-CoA + PPi + AMP + H+  (d0)

fatty acid salvage
1. fatty-acid--CoA ligase (decanoate), peroxisomal, EC 6.2.1.3
   Decanoate + ATP + CoA => Decanoyl-CoA + PPi + AMP + H+  (d0)

heterolactic fermentation
1. rxn11040, EC 1.1.1.343, 1.1.1.44
   NAD + 6-Phospho-D-gluconate => NADH + CO2 + D-Ribulose5-phosphate  (d0)
2. rxn11040, EC 1.1.1.343, 1.1.1.44
   NADH + CO2 + D-Ribulose5-phosphate => NAD + 6-Phospho-D-gluconate  (d0)

Fructose and mannose metabolism
1. 6-phosphofructokinase (pyrophosphate), EC 2.7.1.90
   PPi + 6-O-phosphonato-beta-D-fructofuranose => Phosphate + H+ + 1,6-di-O-phosphonato-beta-D-fructofuranose  (d0)
2. 6-phosphofructokinase (pyrophosphate), EC 2.7.1.90
   Phosphate + H+ + 1,6-di-O-phosphonato-beta-D-fructofuranose => PPi + 6-O-phosphonato-beta-D-fructofuranose  (d0)

L-isoleucine degradation I
1. rxn17744_d0_f, EC 1.2.1.-, 1.2.1.25
   3MOP + NAD + CoA => 2-Methylbutyryl-CoA + NADH + CO2  (d0)
2. rxn17744_d0_r, EC 1.2.1.-, 1.2.1.25
   2-Methylbutyryl-CoA + NADH + CO2 => 3MOP + NAD + CoA  (d0)

L-methionine biosynthesis II (plants)
1. CYSPH-RXN, EC 2.5.1.-
   L-Cysteine + O-Phospho-L-homoserine => Phosphate + (2R)-2-azaniumyl-4-{[(2R)-2-azaniumyl-2-carboxylatoethyl]sulfanyl}butanoate  (d0)

superpathway of ammonia assimilation (plants)
1. L-glutamate:ferredoxin oxidoreductase (transaminating), EC 1.4.7.1
   2 L-Glutamate + 2 Oxidized-ferredoxins => 2-Oxoglutarate + L-Glutamine + 2 H+ + 2 Reduced-ferredoxins  (d0)
2. L-glutamate:ferredoxin oxidoreductase (transaminating), EC 1.4.7.1
   2-Oxoglutarate + L-Glutamine + 2 H+ + 2 Reduced-ferredoxins => 2 L-Glutamate + 2 Oxidized-ferredoxins  (d0)

L-methionine biosynthesis I
1. 5-methyltetrahydropteroyltri-L-glutamate:L-homocysteine S-methyltransferase, EC 2.1.1.14
   5-Methyltetrahydropteroyltri-L-glutamate + Homocysteine => H4PteGlu3 + L-Methionine  (d0)

NADH repair
1. (6R)-6beta-hydroxy-1,4,5,6-tetrahydronicotinamide-adenine-dinucleotide 6-epimerase, EC 5.1.99.-, 5.1.99.6
   (6R)-6-beta-hydroxy-1,4,5,6-tetrahydronicotinamide-adenine dinucleotide => (6S)-6-beta-Hydroxy-1,4,5,6-tetrahydronicotinamide-adenine dinucleotide  (d0)
2. (6R)-6beta-hydroxy-1,4,5,6-tetrahydronicotinamide-adenine-dinucleotide 6-epimerase, EC 5.1.99.-, 5.1.99.6
   (6S)-6-beta-Hydroxy-1,4,5,6-tetrahydronicotinamide-adenine dinucleotide => (6R)-6-beta-hydroxy-1,4,5,6-tetrahydronicotinamide-adenine dinucleotide  (d0)

NADPH repair (prokaryotes)
1. (6R)-6beta-hydroxy-1,4,5,6-tetrahydronicotinamide-adenine-dinucleotide-phosphate 6-epimerase, EC 5.1.99.-, 5.1.99.6
   (6R)-6beta-Hydroxy-1,4,5,6-tetrahydronicotinamide-adenine dinucleotide phosphate => (6S)-6-beta-Hydroxy-1,4,5,6-tetrahydronicotinamide-adenine dinucleotide 2'-phosphate  (d0)
2. (6R)-6beta-hydroxy-1,4,5,6-tetrahydronicotinamide-adenine-dinucleotide-phosphate 6-epimerase, EC 5.1.99.-, 5.1.99.6
   (6S)-6-beta-Hydroxy-1,4,5,6-tetrahydronicotinamide-adenine dinucleotide 2'-phosphate => (6R)-6beta-Hydroxy-1,4,5,6-tetrahydronicotinamide-adenine dinucleotide phosphate  (d0)

plastoquinol-9 biosynthesis I
1. RXN-2762, EC 2.1.1.-
   S-Adenosyl-L-methionine + 2-Methyl-6-solanyl-1,4-benzoquinol => Plastoquinol-9 + S-Adenosyl-homocysteine + H+  (d0)

gamma-linolenate biosynthesis II (animals)
1. RXN-9673, EC 6.2.1.3
   Linoleate + ATP + CoA => Linoleoyl-CoA + PPi + AMP + H+  (d0)

molybdenum cofactor biosynthesis
1. IscS, EC 2.8.1.7
   -Cys- + L-Cysteine => 3-disulfanylalanine residue + L-Alanine  (d0)
2. IscS, EC 2.8.1.7
   3-disulfanylalanine residue + L-Alanine => -Cys- + L-Cysteine  (d0)

methylerythritol phosphate pathway II
1. (E)-4-hydroxy-3-methylbut-2-en-1-yl-diphosphate:oxidized ferredoxin oxidoreductase, EC 1.17.7.1
   H2O + 1-Hydroxy-2-methyl-2-butenyl 4-diphosphate + 2 Oxidized-ferredoxins => 2 H+ + 2-C-methyl-D-erythritol2-4-cyclodiphosphate + 2 Reduced-ferredoxins  (d0)
2. (E)-4-hydroxy-3-methylbut-2-en-1-yl-diphosphate:oxidized ferredoxin oxidoreductase, EC 1.17.7.1
   2 H+ + 2-C-methyl-D-erythritol2-4-cyclodiphosphate + 2 Reduced-ferredoxins => H2O + 1-Hydroxy-2-methyl-2-butenyl 4-diphosphate + 2 Oxidized-ferredoxins  (d0)

thiazole biosynthesis III (eukaryotes)
1. RXNQT-4300
   NAD + Glycine + L-Cysteine => Nicotinamide + 2-carboxylate-4-methyl-5-beta-(ethyl adenosine 5-diphosphate) thiazole + 3 H2O + L-Alanine  (d0)
2. RXNQT-4301
   H2O + 2-carboxylate-4-methyl-5-beta-(ethyl adenosine 5-diphosphate) thiazole => CO2 + AMP + H+ + 4-Methyl-5--2-phosphoethyl-thiazole  (d0)

assimilatory sulfate reduction II
1. SULFITE-REDUCTASE-FERREDOXIN-RXN, EC 1.8.7.1
   3 H2O + H2S + 6 Oxidized-ferredoxins => 6 H+ + Sulfite + 6 Reduced-ferredoxins  (d0)
2. SULFITE-REDUCTASE-FERREDOXIN-RXN, EC 1.8.7.1
   6 H+ + Sulfite + 6 Reduced-ferredoxins => 3 H2O + H2S + 6 Oxidized-ferredoxins  (d0)

thioredoxin pathway
1. NADP-thioredoxin reductase, EC 1.8.1.9
   Red-Thioredoxin + NADP => Ox-Thioredoxin + NADPH + H+  (d0)
2. NADP-thioredoxin reductase, EC 1.8.1.9
   Ox-Thioredoxin + NADPH + H+ => Red-Thioredoxin + NADP  (d0)

ribose phosphorylation
1. ATP:D-ribose 5-phosphotransferase, EC 2.7.1.15
   beta-D-Ribofuranose + ATP => ADP + H+ + ribose-5-phosphate  (d0)
2. ATP:D-ribose 5-phosphotransferase, EC 2.7.1.15
   ADP + H+ + ribose-5-phosphate => beta-D-Ribofuranose + ATP  (d0)

sucrose degradation II (sucrose synthase)
1. NDP-glucose:D-fructose 2-alpha-D-glucosyltransferase, EC 2.4.1.13
   UDP-glucose + FRUCTOSE => UDP + Sucrose  (d0)
2. NDP-glucose:D-fructose 2-alpha-D-glucosyltransferase, EC 2.4.1.13
   UDP + Sucrose => UDP-glucose + FRUCTOSE  (d0)

ATP biosynthesis
1. ATP synthase (four protons for one ATP) (periplasm), EC 3.6.3.14, 7.1.2.2
   ADP [d0] + Phosphate [d0] + 4 H+ [y0] => H2O [d0] + ATP [d0] + 3 H+ [d0]

nitrate reduction II (assimilatory)
1. ammonia:ferredoxin oxidoreductase, EC 1.7.7.1
   Nitrite + 7 H+ + 6 Reduced-ferredoxins => 2 H2O + NH3 + 6 Oxidized-ferredoxins  (d0)